Methane metabolism in Gardnerella vaginalis
Subsystem of 2702.487 (emmamglass/bacterialvaginosis_interactions), a genome-scale metabolic model of Gardnerella vaginalis. It holds 3 reactions and 3 genes.
The model file names no subsystems; reactions are grouped by the subsystem or pathway that their identifiers have in BiGG, VMH, KEGG or MetaCyc, so a group may be only a fragment of its pathway.
Identifiers like gva:HMPREF0424_0114 are KEGG genes, often of other species, which seem to stand in for this genome's matching genes.

1. Fructose-Bisphosphate Aldolase, Putative (rxn31335_c), EC 4.1.2.13
   Glycerone-phosphate + Glyceraldehyde3-phosphate ⇌ D-fructose-1,6-bisphosphate  (cytosol)
   Genes: gva:HMPREF0424_0114

2. 5,10-methylenetetrahydromethanopterin:glycine hydroxymethyltransferase (rxn15964_c), EC 2.1.2.-, 2.1.2.1
   H4MPT + L-Serine ⇌ 5,10-Methylenetetrahydromethanopterin + H2O + Glycine  (cytosol)
   Genes: emt:CPZ25_004365

3. carbon-monoxide,water:ferredoxin oxidoreductase (rxn33380_c), EC 1.2.7.4
   CO2 + 3 H+ + Reducedferredoxin ⇌ CO + H2O + Oxidizedferredoxin  (cytosol)
   Genes: cthm:CFE_0172